KBase model GCF_000016165.1: Methane metabolism
Organism: Desulforamulus reducens MI-1
5 reactions and 12 genes.
The model file names no subsystems; reactions are grouped by the subsystem or pathway that their identifiers have in BiGG, VMH, KEGG or MetaCyc, so a group may be only a fragment of its pathway.

reaction | equation | compartment | EC | gene rule | PMID
rxn03126_c0: Coenzyme B:coenzyme M:methanophenazine oxidoreductase | H+ + CoM-S-S-CoB + Dihydromethanophenazine -> CoM + HTP + Methanophenazine | cytosol | 1.8.98.1 | (DRED_RS03425 and DRED_RS01895 and DRED_RS07185) or (DRED_RS01900 and DRED_RS03420 and DRED_RS07180) or DRED_RS03445 | -
rxn07307_c0: (2R)-O-phospho-3-sulfolactate sulfo-lyase | Phosphoenolpyruvate + Sulfite -> (2R)-Phosphosulfolactate | cytosol | 4.4.1.19 | DRED_RS09000 | -
rxn00545_c0: ATP:D-fructose-6-phosphate 1-phosphotransferase | ATP + D-fructose-6-phosphate <-> ADP + H+ + D-fructose-1,6-bisphosphate | cytosol | 2.7.1.11 | DRED_RS12330 and DRED_RS09630 | -
rxn00549_c0: D-Fructose-1,6-bisphosphate 1-phosphohydrolase | H2O + D-fructose-1,6-bisphosphate -> Phosphate + D-fructose-6-phosphate | cytosol | 3.1.3.11 | DRED_RS07325 | -
rxn00786_c0: D-fructose-1,6-bisphosphate D-glyceraldehyde-3-phosphate-lyase (glycerone-phosphate-forming) | D-fructose-1,6-bisphosphate <-> Glycerone-phosphate + Glyceraldehyde3-phosphate | cytosol | 4.1.2.13 | DRED_RS16895 | -

Genes: DRED_RS12330, DRED_RS09630, DRED_RS07325, DRED_RS16895, DRED_RS03425, DRED_RS01895, DRED_RS07185, DRED_RS01900, DRED_RS03420, DRED_RS07180, DRED_RS03445, DRED_RS09000